Cardiolipin Biosynthesis CL(18:2(9Z,12Z)/20:4(5Z,8Z,11Z,14Z)/20:3(11Z,14Z,17Z)/22:5(4Z,7Z,10Z,13Z,16Z)) (SMP0658255)

Organism: Rattus norvegicus
Category: Metabolite Pathway / Metabolic

Description
Cardiolipin (CL) is an important component of the inner mitochondrial membrane where it constitutes about 20% of the total lipid composition. It is essential for the optimal function of numerous enzymes that are involved in mitochondrial energy metabolism (Wikipedia). Cardiolipin biosynthesis occurs mainly in the mitochondria, but there also exists an alternative synthesis route for CDP-diacylglycerol that takes place in the endoplasmic reticulum. This second route may supplement this pathway. All membrane-localized enzymes are coloured dark green in the image. First, dihydroxyacetone phosphate (or glycerone phosphate) from glycolysis is used by the cytosolic enzyme glycerol-3-phosphate dehydrogenase [NAD(+)] to synthesize sn-glycerol 3-phosphate. Second, the mitochondrial outer membrane enzyme glycerol-3-phosphate acyltransferase esterifies an acyl-group to the sn-1 position of sn-glycerol 3-phosphate to form 1-acyl-sn-glycerol 3-phosphate (lysophosphatidic acid or LPA). Third, the enzyme 1-acyl-sn-glycerol-3-phosphate acyltransferase converts LPA into phosphatidic acid (PA or 1,2-diacyl-sn-glycerol 3-phosphate) by esterifying an acyl-group to the sn-2 position of the glycerol backbone. PA is then transferred to the inner mitochondrial membrane to continue cardiolipin synthesis. Fourth, magnesium-dependent phosphatidate cytidylyltransferase catalyzes the conversion of PA into CDP-diacylglycerol. Fifth, CDP-diacylglycerol--glycerol-3-phosphate 3-phosphatidyltransferase synthesizes phosphatidylglycerophosphate (PGP). Sixth, phosphatidylglycerophosphatase and protein-tyrosine phosphatase dephosphorylates PGP to form phosphatidylglycerol (PG). Last, cardiolipin synthase catalyzes the synthesis of cardiolipin by transferring a phosphatidyl group from a second CDP-diacylglycerol to PG. It requires a divalent metal cation cofactor.

References
PMID 15057822, PMID 22673903, PMID 15489334, PMID 15632090